De Novo Triacylglycerol Biosynthesis TG(16:1(9Z)/18:0/20:4(5Z,8Z,11Z,14Z)) (SMP0089522, PW090542)

Organism: Rattus norvegicus
Category: Metabolic

Reactions
1. NADH + Dihydroxyacetone phosphate + Hydrogen Ion => NAD + Glycerol 3-phosphate; catalysed by Glycerol-3-phosphate dehydrogenase [NAD(+)], cytoplasmic (Gpd1l)
2. Palmitoleyl-CoA + Glycerol 3-phosphate => Coenzyme A + LPA(16:1(9Z)/0:0); catalysed by Glycerol-3-phosphate acyltransferase 2, mitochondrial (Gpat2)
3. Transport: LPA(16:1(9Z)/0:0) [Mitochondrial Outer Membrane] => LPA(16:1(9Z)/0:0) [Endoplasmic Reticulum Membrane]
4. Stearoyl-CoA + LPA(16:1(9Z)/0:0) => Coenzyme A + PA(16:1(9Z)/18:0); catalysed by 1-acylglycerol-3-phosphate O-acyltransferase 1
5. PA(16:1(9Z)/18:0) + Water => Phosphate + DG(16:1(9Z)/18:0/0:0); catalysed by Lipin 2
6. Arachidonyl-CoA + DG(16:1(9Z)/18:0/0:0) => TG(16:1(9Z)/18:0/20:4(5Z,8Z,11Z,14Z))[iso6] + Coenzyme A; catalysed by Diacylglycerol O-acyltransferase (Dgat1)

Linked pathways
Glycolysis via Dihydroxyacetone phosphate

Proteins
Glycerol-3-phosphate dehydrogenase [NAD(+)] (Gpd1l, D3ZAP9); Glycerol-3-phosphate acyltransferase 2, mitochondrial (Gpat2, D3ZI76); 1-acylglycerol-3-phosphate O-acyltransferase 1; Lipin 2; Diacylglycerol O-acyltransferase 1 (Dgat1, Q9ERM3)

Metabolites
Arachidonyl-CoA; Coenzyme A; DG(16:1(9Z)/18:0/0:0); Dihydroxyacetone phosphate; Glycerol 3-phosphate; Hydrogen Ion; LPA(16:1(9Z)/0:0); NAD; NADH; PA(16:1(9Z)/18:0); Palmitoleyl-CoA; Phosphate; Stearoyl-CoA; TG(16:1(9Z)/18:0/20:4(5Z,8Z,11Z,14Z))[iso6]; Water

Description
A triglyceride (TG, triacylglycerol, TAG, or triacylglyceride) is an ester derived from glycerol and three fatty acids. Triglycerides are the main constituents of body fat in humans and other animals, as well as vegetable fat. They are also present in the blood to enable the bidirectional transference of adipose fat and blood glucose from the liver, and are a major component of human skin oils (Wikipedia). De novo biosynthesis of triglycerides is also known as the phosphatidic acid pathway, and it is mainly associated with the liver and adipose tissue. All membrane-localized enzymes are coloured dark green in the image. First, dihydroxyacetone phosphate (or glycerone phosphate) from glycolysis is used by the cytosolic enzyme glycerol-3-phosphate dehydrogenase [NAD(+)] to synthesize sn-glycerol 3-phosphate. Second, the mitochondrial outer membrane enzyme glycerol-3-phosphate acyltransferase esterifies an acyl-group to the sn-1 position of sn-glycerol 3-phosphate to form 1-acyl-sn-glycerol 3-phosphate (lysophosphatidic acid or LPA). The next three steps are localized to the endoplasmic reticulum membrane. The enzyme 1-acyl-sn-glycerol-3-phosphate acyltransferase converts LPA into phosphatidic acid (1,2-diacyl-sn-glycerol 3-phosphate) by esterifying an acyl-group to the sn-2 position of the glycerol backbone. Next, magnesium-dependent phosphatidate phosphatase catalyzes the conversion of phosphatidic acid into diacylglycerol. Last, the enzyme diacylglycerol O-acyltransferase synthesizes triacylglycerol from diacylglycerol and a fatty acyl-CoA.